Prevotella copri CB7 DSM 18205 (maitevs/proyecto_redes): Arginine and proline metabolism
Organism: Segatella copri DSM 18205
19 reactions and 42 genes.
The model file names no subsystems; reactions are grouped by the subsystem or pathway that their identifiers have in BiGG, VMH, KEGG or MetaCyc, so a group may be only a fragment of its pathway.

1. Acetylornithine transaminase (ACOTA), EC 2.6.1.11
   N(2)-acetyl-L-ornithine + 2-Oxoglutarate <-> 2-acetamido-5-oxopentanoate + L-glutamate  (cytosol)
   Genes: 537011.5.peg.2202 or 537011.5.peg.3802

2. N-acetyl-g-glutamyl-phosphate reductase (AGPR), EC 1.2.1.38
   2-acetamido-5-oxopentanoate + Nicotinamide adenine dinucleotide phosphate + Hydrogenphosphate <-> N-acetyl-L-gamma-glutamyl phosphate(3-) + Proton + Nicotinamide adenine dinucleotide phosphate - reduced  (cytosol)
   Genes: 537011.5.peg.2201 or 537011.5.peg.3801

3. N-acetylglutamate synthase (ACGS), EC 2.3.1.1
   Acetyl-CoA + L-glutamate -> N-acetyl-L-glutamate(2-) + Coenzyme A + Proton  (cytosol)
   Genes: 537011.5.peg.2199 or 537011.5.peg.3799

4. Acetylglutamate kinase (ACGK), EC 2.7.2.8
   N-acetyl-L-glutamate(2-) + ATP-energy -> N-acetyl-L-gamma-glutamyl phosphate(3-) + ADP  (cytosol)
   Genes: 537011.5.peg.5224 or 537011.5.peg.989

5. Glutamate 5-kinase (GLU5K), EC 2.7.2.11
   ATP-energy + L-glutamate -> ADP + L-Glutamate 5-phosphate  (cytosol)
   Genes: 537011.5.peg.2209 or 537011.5.peg.3809

6. Glutamate-5-semialdehyde dehydrogenase, reversible (G5SDr)
   L-Glutamate 5-phosphate + Proton + Nicotinamide adenine dinucleotide phosphate - reduced <-> L-Glutamate 5-semialdehyde + Nicotinamide adenine dinucleotide phosphate + Hydrogenphosphate  (cytosol)
   Genes: 537011.5.peg.2216 or 537011.5.peg.3818

7. L-Glutamate 5-Semialdehyde Dehydratase (Spontaneous) (G5SADs)
   L-Glutamate 5-semialdehyde -> 1-Pyrroline-5-carboxylate + Proton + Water  (cytosol)

8. L-ProlineNADP+ 5-oxidoreductase (P5CRyr)
   Nicotinamide adenine dinucleotide phosphate + L-proline <-> 1-Pyrroline-5-carboxylate + 2 Proton + Nicotinamide adenine dinucleotide phosphate - reduced  (cytosol)
   Genes: 537011.5.peg.2206 or 537011.5.peg.3806

9. Carbamoyl-Phosphate Synthase (Glutamine-Hydrolysing) (CBPS), EC 6.3.5.5
   2 ATP-energy + L-glutamine + Water + Bicarbonate -> 2 ADP + Carbamoyl phosphate + L-glutamate + 2 Proton + Hydrogenphosphate  (cytosol)
   Genes: (537011.5.peg.1378 and 537011.5.peg.1380) or 537011.5.peg.272 or (537011.5.peg.3714 and 537011.5.peg.3715) or 537011.5.peg.4001

10. Ornithine carbamoyltransferase (OCBT), EC 2.1.3.3
   Carbamoyl phosphate + L-Ornithine <-> L-citrulline + Proton + Hydrogenphosphate  (cytosol)
   Genes: 537011.5.peg.2217 and 537011.5.peg.3819

11. Argininosuccinate Synthase (ARGSS), EC 6.3.4.5
   L-aspartate + ATP-energy + L-citrulline -> AMP + N(omega)-(L-Arginino)succinate + Proton + Diphosphate  (cytosol)
   Genes: 537011.5.peg.2200 or 537011.5.peg.3800

12. Argininosuccinate Lyase (ARGSL), EC 4.3.2.1
   N(omega)-(L-Arginino)succinate <-> L-arginine + Fumarate  (cytosol)
   Genes: 537011.5.peg.1914 or 537011.5.peg.4253 or 537011.5.peg.4479 or 537011.5.peg.698

13. Arginine decarboxylase (ARGDC), EC 4.1.1.19
   L-arginine + Proton -> Agmatinium(2+) + Carbon dioxide  (cytosol)
   Genes: 537011.5.peg.5223 or 537011.5.peg.990

14. Agmantine deiminase (AGMD)
   Agmatinium(2+) + Water -> N-Carbamoylputrescine + Ammonium  (cytosol)
   Genes: 537011.5.peg.1269 or 537011.5.peg.3647

15. N-Carbamoylputrescine amidase (NCPTRCA)
   2 Proton + Water + N-Carbamoylputrescine -> Carbon dioxide + Ammonium + Putrescine  (cytosol)
   Genes: 537011.5.peg.1268 or 537011.5.peg.3646

16. N-acetylornithine carbamoyltransferase (ACOCT)
   N(2)-acetyl-L-ornithine + Carbamoyl phosphate -> Hydrogenphosphate + N-Acetyl-L-citrulline + Proton  (cytosol)
   Genes: 537011.5.peg.2217 or 537011.5.peg.3819

17. L-Erythro-4-Hydroxyglutamate:2-Oxoglutarate Aminotransferase (EHGLAT), EC 2.6.1.23
   2-Oxoglutarate + Erythro-4-hydroxy-L-glutamate(1-) -> 4-hydroxy-2-oxoglutarate(2-) + L-glutamate  (cytosol)
   Genes: 537011.5.peg.1077 or 537011.5.peg.1295 or 537011.5.peg.3335 or 537011.5.peg.3660 or 537011.5.peg.5177 or 537011.5.peg.521

18. L-ProlineNAD+ 5-Oxidoreductase (PRO1x), EC 1.5.1.2, 1.5.99.8
   Nicotinamide adenine dinucleotide + L-proline -> 1-Pyrroline-5-carboxylate + 2 Proton + Nicotinamide adenine dinucleotide - reduced  (cytosol)
   Genes: 537011.5.peg.2206 and 537011.5.peg.3806

19. Methylthioadenosine nucleosidase (MTAN), EC 3.2.2.16, 3.2.2.9
   5-Methylthioadenosine + Water -> 5-Methylthio-D-ribose + Adenine  (cytosol)
   Genes: 537011.5.peg.332 or 537011.5.peg.5123